AGORA2 Staphylococcus aureus M0539: Lysine metabolism
Organism: Staphylococcus aureus M0539
8 reactions and 8 genes.

reaction | equation | compartment | EC | gene rule | PMID
4HTHDS: 4-hydroxy-tetrahydrodipicolinate synthase | L-Aspartate 4-semialdehyde + Pyruvate ⇌ 4-hydroxy-tetrahydrodipicolinate + Water + proton | cytosol | - | 1158685.3.2136.peg | -
4HTHDR: 4-hydroxy-tetrahydrodipicolinate reductase | 4-hydroxy-tetrahydrodipicolinate + proton + Nicotinamide adenine dinucleotide - reduced ⇌ Water + Nicotinamide adenine dinucleotide + 2,3,4,5-Tetrahydrodipicolinate | cytosol | - | 1158685.3.2137.peg | -
26DAPLLATi: L,L-diaminopimelate aminotransferase (irreversible) | L-glutamate + Water + proton + 2,3,4,5-Tetrahydrodipicolinate → LL-2,6-Diaminoheptanedioate + 2-Oxoglutarate | cytosol | - | 1158685.3.2138.peg | -
DAPE: diaminopimelate epimerase | LL-2,6-Diaminoheptanedioate ⇌ meso-2,6-Diaminoheptanedioate | cytosol | 5.1.1.7 | U1S_RS10525 | -
DAPDC: diaminopimelate decarboxylase | meso-2,6-Diaminoheptanedioate + proton → Carbon dioxide + L-lysine | cytosol | 4.1.1.20 | 1158685.3.2473_21.peg | -
LYSDC: lysine decarboxylase | proton + L-lysine → 1,5-Diaminopentane + Carbon dioxide | cytosol | 4.1.1.18 | U1S_RS14790 | -
ACEDIPIT: Acetyl-L,L-diaminopimelate aminotransferase | 2-Oxoglutarate + N6-Acetyl-LL-2,6-diaminoheptanedioate ⇌ N Acetyl L 2 amino 6 oxopimelate + L-glutamate | cytosol | 2.6.1.- | 1158685.3.2139.peg | -
DAPDAi: N-acetyl-L,L-diaminopimelate deacetylase irreversible | Water + N6-Acetyl-LL-2,6-diaminoheptanedioate → LL-2,6-Diaminoheptanedioate + Acetate | cytosol | - | 1158685.3.2140_18.peg | -

Genes: 1158685.3.2138.peg, 1158685.3.2137.peg, 1158685.3.2136.peg, 1158685.3.2139.peg, 1158685.3.2140_18.peg, 1158685.3.2473_21.peg, U1S_RS10525, U1S_RS14790